Nicotinate and nicotinamide metabolism in Lactobacillus taiwanensis
Subsystem of Lactobacillus taiwanensis strain 103q (Tjmoutinho/Lactobacillus), a genome-scale metabolic model of Lactobacillus taiwanensis. It holds 8 reactions and 7 genes.
The model file names no subsystems; reactions are grouped by the subsystem or pathway that their identifiers have in BiGG, VMH, KEGG or MetaCyc, so a group may be only a fragment of its pathway.

reaction | equation | compartment | EC | gene rule | PMID
Nicotinamide amidohydrolase | H2O + Nicotinamide => NH3 + Niacin | cytosol | 3.5.1.19, 3.5.1.4 | 508451_._25_._peg_._1923 | -
Nicotinate D-ribonucleotide:diphosphate phosphoribosyltransferase | PPi + Nicotinate ribonucleotide <=> PRPP + Niacin | cytosol | 2.4.2.11 | 508451_._25_._peg_._770 | -
Nicotinate-nucleotide:pyrophosphate phosphoribosyltransferase (carboxylating) | H+ + PRPP + Quinolinate => CO2 + PPi + Nicotinate ribonucleotide | cytosol | 2.4.2.19 | 508451_._25_._peg_._617 | -
ATP:nicotinamide-nucleotide adenylyltransferase | ATP + Nicotinate ribonucleotide <=> PPi + Deamido-NAD | cytosol | 2.7.7.1, 2.7.7.18 | 508451_._25_._peg_._969 or 508451_._25_._peg_._969 | -
deamido-NAD+:ammonia ligase (AMP-forming) | ATP + NH3 + Deamido-NAD => NAD + PPi + AMP + 2 H+ | cytosol | 6.3.1.5, 6.3.5.1 | 508451_._25_._peg_._769 | -
ATP:N-ribosylnicotinamide 5'-phosphotransferase | ATP + N-Ribosylnicotinamide <=> ADP + H+ + Nicotinamide ribonucleotide | cytosol | 2.7.1.22 | 508451_._25_._peg_._1837 | -
ATP:nicotinamide-nucleotide adenylyltransferase | ATP + Nicotinamide ribonucleotide <=> NAD + PPi | cytosol | 2.7.7.1, 2.7.7.18 | 508451_._25_._peg_._969 | -
ATP:NAD+ 2'-phosphotransferase | ATP + NAD <=> NADP + ADP + H+ | cytosol | 2.7.1.23 | 508451_._25_._peg_._918 | -

Genes: 508451_._25_._peg_._617, 508451_._25_._peg_._1923, 508451_._25_._peg_._969, 508451_._25_._peg_._770, 508451_._25_._peg_._1837, 508451_._25_._peg_._918, 508451_._25_._peg_._769